Tepidimicrobiaceae_MAG_04_testmultiplegenomes (TheMEMOLab/SalmonMicrobialGenomeAtlas_SMGA): Methane metabolism
Organism: an organism or community that the file does not name
4 reactions and 3 genes.
The model file names no subsystems; reactions are grouped by the subsystem or pathway that their identifiers have in BiGG, VMH, KEGG or MetaCyc, so a group may be only a fragment of its pathway.

1. S hydroxymethylglutathione synthase, EC 4.4.1.22
   Reduced glutathione + Formaldehyde <-> Hydroxymethylglutathione  (cytosol)
   Genes: unknown gene

2. ATP D fructose 6 phosphate 1 phosphotransferase, EC 2.7.1.11
   ATP + D-Fructose 6-phosphate -> H+ + ADP + D-Fructose 1,6-bisphosphate  (cytosol)
   Genes: Tepidimicrobiaceae_MAG_04__testmultiplegenomes.RAST.CDS.1833

3. D Fructose 1 6 bisphosphate 1 phosphohydrolase, EC 3.1.3.11
   H2O + D-Fructose 1,6-bisphosphate -> Phosphate + D-Fructose 6-phosphate  (cytosol)
   Genes: Tepidimicrobiaceae_MAG_04__testmultiplegenomes.RAST.CDS.359

4. D fructose 1 6 bisphosphate D glyceraldehyde 3 phosphate lyase glycerone phosphate forming, EC 4.1.2.13
   D-Fructose 1,6-bisphosphate <-> Dihydroxyacetone phosphate + Glyceraldehyde 3-phosphate  (cytosol)
   Genes: Tepidimicrobiaceae_MAG_04__testmultiplegenomes.RAST.CDS.523

Genes: Tepidimicrobiaceae_MAG_04__testmultiplegenomes.RAST.CDS.1833, Tepidimicrobiaceae_MAG_04__testmultiplegenomes.RAST.CDS.359, Tepidimicrobiaceae_MAG_04__testmultiplegenomes.RAST.CDS.523